One subsystem of Path2Models BMID000000141389, a genome-scale metabolic model of Desulfurispirillum indicum (strain ATCC BAA-1389 / S5): 2 reactions and 3 genes.
The model assigns no subsystems; reactions are grouped by the KEGG pathway of their KEGG reaction, so a group may be only a fragment of its pathway. Arrows are two-way because the pipeline did not curate directions.

1. reduced ferredoxin:acetylene oxidoreductase (ATP-hydrolysing), EC 1.18.6.1
   2 H(+) + reduced ferredoxin + H2O + ATP + acetylene <-> oxidized ferredoxin + ADP + phosphate + ethene  (intracellular)
   Genes: Selin_0690 or Selin_0691
   KEGG R05496

2. R05351, EC 1.1.1.-
   H(+) + NADH(2-) + acetyl-CoA(4-) <-> CoA + oxirane + NAD(+)  (intracellular)
   Genes: Selin_1204
   KEGG R05351

Subsystem: Chloroalkane and chloroalkene degradation